Efferocytosis - Xanthomonas citri pv. citri MN11
KEGG pathway xcr04148
Organism: Xanthomonas citri pv. citri MN11 (Prokaryotes > Bacteria > other Gammaproteobacteria > Xanthomonas)
The steps and any description are KEGG's general ones. This genome's genes are matched to them by orthology.
Class: Cellular Processes > Transport and catabolism

Genes:
  J163_04137: arginase [K01476; EC 3.5.3.1]
  J163_02617: ubiquinol-cytochrome c reductase, iron-sulfur subunit [K00411; EC 7.1.1.8]
